SRR22360816_bin.25 (ParkinsonLab/Chicken_microbiome): ethanol degradation II
Organism: an organism or community that the file does not name
43 reactions and 5 genes.

1. 2,5-dioxopentanoate:NADP+ 5-oxidoreductase (rxn00196_c0), EC 1.2.1.26
   H2O + NADP + 2,5-Dioxopentanoate ⇌ 2 H+ + NADPH + 2-Oxoglutarate  (cytosol)
   Genes: k141_96311_4222_2729

2. Ethanol:NAD+ oxidoreductase (rxn00543_c0), EC 1.1.1.1
   NAD + Ethanol ⇌ H+ + NADH + Acetaldehyde  (cytosol)
   Genes: k141_96311_1762_683

3. Acetaldehyde:NAD+ oxidoreductase (rxn00506_c0), EC 1.2.1.5
   H2O + NAD + Acetaldehyde → 2 H+ + NADH + Acetate  (cytosol)
   Genes: k141_96311_4138_2714

4. Acetate:CoA ligase (AMP-forming) (rxn00175_c0), EC 6.2.1.1
   ATP + CoA + Acetate → PPi + H+ + AMP + Acetyl-CoA  (cytosol)

5. ATP:acetate adenylyltransferase (rxn00226_c0), EC 6.2.1.1
   ATP + Acetate → PPi + Acetyl adenylate  (cytosol)

6. acetyl adenylate:CoA acetyltransferase (rxn00176_c0), EC 6.2.1.1
   CoA + Acetyl adenylate → H+ + AMP + Acetyl-CoA  (cytosol)

7. 3-aminopropanal:NAD+ oxidoreductase (rxn00653_c0), EC 1.2.1.5
   2 H+ + NADH + beta-Alanine ⇌ H2O + NAD + 3-Aminopropanal  (cytosol)
   Genes: k141_96311_4210_2717

8. Glycerol:NAD+ oxidoreductase (rxn00763_c0), EC 1.1.1.1
   NAD + Glycerol ⇌ H+ + NADH + D-Glyceraldehyde  (cytosol)
   Genes: k141_96311_1762_683

9. D-Glyceraldehyde:NAD+ oxidoreductase (rxn01286_c0), EC 1.2.1.3, 1.1.1.70
   H2O + NAD + D-Glyceraldehyde → 2 H+ + NADH + Glycerate  (cytosol)
   Genes: k141_96311_4210_2717

10. 4-Aminobutyraldehyde:NAD+ oxidoreductase (rxn01459_c0), EC 1.2.1.3, 1.1.1.70
   H2O + NADP + 4-Aminobutanal → 2 H+ + NADPH + GABA  (cytosol)
   Genes: k141_96311_4210_2717

11. Retinol:NAD+ oxidoreductase (rxn01530_c0), EC 1.1.1.1
   NAD + Retinol ⇌ H+ + NADH + Retinal  (cytosol)
   Genes: k141_96311_1762_683

12. Propane-1,3-diol:NAD+ 1-oxidoreductase (rxn01710_c0), EC 1.1.1.202
   H+ + NADH + Propanal ⇌ NAD + Optal  (cytosol)
   Genes: k141_96311_1816_680

13. 4-aminobutanal:NAD+ 1-oxidoreductase (rxn01851_c0), EC 1.2.1.3, 1.1.1.70
   H2O + NAD + 4-Aminobutanal → 2 H+ + NADH + GABA  (cytosol)
   Genes: k141_96311_4210_2717

14. Phenylethylalcohol:NAD+ oxidoreductase (rxn01902_c0), EC 1.1.1.1
   NAD + 2-phenylethanol ⇌ H+ + NADH + alpha-Tolualdehyde  (cytosol)
   Genes: k141_96311_1762_683

15. Indole-3-acetaldehyde:NAD+ oxidoreductase (rxn01937_c0), EC 1.2.1.3, 1.1.1.70
   H2O + NAD + Indoleacetaldehyde ⇌ 2 H+ + NADH + Indoleacetate  (cytosol)
   Genes: k141_96311_4210_2717

16. 2-Propyn-1-al:NAD+ oxidoreductase (rxn02106_c0), EC 1.2.1.3, 1.1.1.70
   H2O + NAD + 2-Propyn-1-al ⇌ 2 H+ + NADH + Propynoate  (cytosol)
   Genes: k141_96311_4210_2717

17. D-Glucuronolactone:NAD+ oxidoreductase (rxn02122_c0), EC 1.2.1.3, 1.1.1.70
   2 H2O + NAD + Glucurone → 3 H+ + NADH + D-Glucarate  (cytosol)
   Genes: k141_96311_4210_2717

18. 4-Trimethylammoniobutanal:NAD+ 1-oxidoreductase (rxn02350_c0), EC 1.2.1.3, 1.1.1.70
   H2O + NAD + 4-Trimethylammoniobutanal ⇌ 2 H+ + NADH + gamma-butyrobetaine  (cytosol)
   Genes: k141_96311_4210_2717

19. 3,4-Dihydroxyphenylacetaldehyde:NAD+ oxidoreductase (rxn02364_c0), EC 1.2.1.5
   H2O + NAD + Protocatechuatealdehyde ⇌ 2 H+ + NADH + Homoprotocatechuate  (cytosol)
   Genes: k141_96311_4138_2714

20. (S)-Methylmalonate semialdehyde:NAD+ oxidoreductase (rxn02729_c0), EC 1.2.1.3, 1.1.1.70
   H2O + NAD + 3-Oxo-2-methylpropanoate ⇌ 2 H+ + NADH + Methylmalonate  (cytosol)
   Genes: k141_96311_4210_2717

21. Imidazole acetaldehyde:NAD+ oxidoreductase (rxn02853_c0), EC 1.2.1.3, 1.1.1.70
   H2O + NAD + Imidazole acetaldehyde ⇌ 2 H+ + NADH + 4-Imidazoleacetate  (cytosol)
   Genes: k141_96311_4210_2717

22. 4-Hydroxyphenylethanol:NAD+ oxidoreductase (rxn02996_c0), EC 1.1.1.1
   NAD + Tyrosol ⇌ H+ + NADH + 4-Hydroxyphenylacetaldehyde  (cytosol)
   Genes: k141_96311_1762_683

23. rxn03282 (rxn03282_c0), EC 1.1.1.1
   NAD + 5beta-Cholestane-3alpha,7alpha,26-triol ⇌ H+ + NADH + 3alpha,7alpha-Dihydroxy-5beta-cholestan-26-al  (cytosol)
   Genes: k141_96311_1762_683

24. 3alpha,7alpha-Dihydroxy-5beta-cholestan-26-al:NAD+ oxidoreductase (rxn03106_c0), EC 1.2.1.3, 1.1.1.70
   H2O + NAD + 3alpha,7alpha-Dihydroxy-5beta-cholestan-26-al ⇌ 2 H+ + NADH + 3alpha,7alpha-Dihydroxy-5beta-cholestanate  (cytosol)
   Genes: k141_96311_4210_2717

25. 3,4-Dihydroxyphenylethyleneglycol:NAD+ oxidoreductase (rxn03333_c0), EC 1.1.1.1
   NAD + 3,4-Dihydroxyphenylethyleneglycol ⇌ H+ + NADH + 3,4-Dihydroxymandelaldehyde  (cytosol)
   Genes: k141_96311_1762_683

26. 3,4-Dihydroxymandelaldehyde:NAD+ oxidoreductase (rxn03335_c0), EC 1.2.1.5
   H2O + NAD + 3,4-Dihydroxymandelaldehyde ⇌ 2 H+ + NADH + Dihydroxymandelic acid  (cytosol)
   Genes: k141_96311_4138_2714

27. 3-Methoxy-4-hydroxyphenylglycolaldehyde:NAD+ oxidoreductase (rxn03343_c0), EC 1.2.1.5
   H2O + NAD + 3-Methoxy-4-hydroxyphenylglycolaldehyde ⇌ 2 H+ + NADH + Vanillylmandelic acid  (cytosol)
   Genes: k141_96311_4138_2714

28. 5-Hydroxyindoleacetaldehyde:NAD+ oxidoreductase (rxn03354_c0), EC 1.2.1.3, 1.1.1.70
   H2O + NAD + 5-Hydroxyindoleacetaldehyde ⇌ 2 H+ + NADH + 5-Hydroxyindoleacetate  (cytosol)
   Genes: k141_96311_4210_2717

29. N4-Acetylaminobutanal:NAD+ oxidoreductase (rxn03423_c0), EC 1.2.1.3, 1.1.1.70
   H2O + NAD + N4-Acetylaminobutanal ⇌ 2 H+ + NADH + 4-Acetamidobutanoate  (cytosol)
   Genes: k141_96311_4210_2717

30. Chloroacetaldehyde:NAD+ oxidoreductase (rxn03598_c0), EC 1.2.1.3, 1.1.1.70
   H2O + NAD + 2-Chloroethanal ⇌ 2 H+ + NADH + Chloroacetic acid  (cytosol)
   Genes: k141_96311_4210_2717

31. 3-Methylbutanol:NAD(P) oxidoreductase (rxn03955_c0), EC 1.1.1.1
   NAD + Isoamyl alcohol ⇌ H+ + NADH + 3-Methylbutanal  (cytosol)
   Genes: k141_96311_1762_683

32. Aldehyde:NAD+ oxidoreductase (rxn04234_c0), EC 1.2.1.3, 1.1.1.70
   H2O + NAD + Perillaldehyde ⇌ 2 H+ + NADH + Perillic acid  (cytosol)
   Genes: k141_96311_4210_2717

33. 1-hydroxymethylnaphthalene:NAD+ oxidoreductase (rxn04726_c0), EC 1.1.1.1
   NAD + 1-Naphthalenemethanol ⇌ H+ + NADH + 1-Naphthaldehyde  (cytosol)
   Genes: k141_96311_1762_683

34. (2-naphthyl)methanol:NAD+ oxidoreductase (rxn04736_c0), EC 1.1.1.1
   NAD + (2-Naphthyl)methanol ⇌ H+ + NADH + 2-Naphthaldehyde  (cytosol)
   Genes: k141_96311_1762_683

35. Trichloroethanol:NAD+ oxidoreductase (rxn04908_c0), EC 1.1.1.1
   H+ + NADH + Chloral hydrate → H2O + NAD + Trichloroethanol  (cytosol)
   Genes: k141_96311_1762_683

36. 1-octanal dehydrogenase (NAD+) (rxn09975_c0), EC 1.2.1.3, 1.1.1.70
   H2O + NAD + octanal ⇌ 2 H+ + NADH + octanoate  (cytosol)
   Genes: k141_96311_4210_2717

37. fatty aldehyde dehydrogenase (rxn19124_c0), EC 1.2.1.3, 1.1.1.70
   H2O + NAD + 1-Octanal ⇌ 2 H+ + NADH + octanoate  (cytosol)
   Genes: k141_96311_4210_2717

38. alcophosphamide:NAD+ oxidoreductase (rxn11809_c0), EC 1.1.1.1
   H+ + NADH + Aldophosphamide ⇌ NAD + Alcophosphamide  (cytosol)
   Genes: k141_96311_1762_683

39. 2-phenyl-1,3-propanediol monocarbamate:NAD+ oxidoreductase (rxn11834_c0), EC 1.1.1.1
   NAD + 2-Phenyl-1,3-propanediol monocarbamate ⇌ H+ + NADH + 3-Carbamoyl-2-phenylpropionaldehyde  (cytosol)
   Genes: k141_96311_1762_683

40. 4-hydroxy-5-phenyltetrahydro-1,3-oxazin-2-one:NAD+ oxidoreductase (rxn11838_c0), EC 1.1.1.1
   NAD + 4-Hydroxy-5-phenyltetrahydro-1,3-oxazin-2-one ⇌ H+ + NADH + 5-Phenyl-1,3-oxazinane-2,4-dione  (cytosol)
   Genes: k141_96311_1762_683

41. trans-3-Chloro-2-propene-1-ol:NAD+ oxidoreductase (rxn14054_c0), EC 1.1.1.1
   NAD + trans-3-Chloro-2-propene-1-ol ⇌ H+ + NADH + 3-Chloroallyl aldehyde  (cytosol)
   Genes: k141_96311_1762_683

42. cis-3-Chloro-2-propene-1-ol:NAD+ oxidoreductase (rxn14089_c0), EC 1.1.1.1
   NAD + cis-3-Chloro-2-propene-1-ol ⇌ H+ + NADH + cis-3-Chloroallyl aldehyde  (cytosol)
   Genes: k141_96311_1762_683

43. 3-Butyn-1-al:NAD+ oxidoreductase (rxn33160_c0), EC 1.2.1.3, 1.1.1.70
   H2O + NAD + 3-Butyn-1-al ⇌ 2 H+ + NADH + 3-Butynoate  (cytosol)
   Genes: k141_96311_4210_2717

Genes: k141_96311_4222_2729, k141_96311_4138_2714, k141_96311_1762_683, k141_96311_4210_2717, k141_96311_1816_680